Pathway: Tyrosine metabolism - Erythrobacter sp. BLCC-B19
KEGG pathway erq00350
Organism: Erythrobacter sp. BLCC-B19 (Prokaryotes > Bacteria > Alphaproteobacteria > Erythrobacter)
The steps and any description are KEGG's general ones. This genome's genes are matched to them by orthology.
Only part of this genome's gene assignments is listed here.
Class: Metabolism > Amino acid metabolism

[Reactions]
* L-Tyrosine <=> 3-(4-Hydroxyphenyl)pyruvate. L-Tyrosine + 2-Oxoglutarate <=> 3-(4-Hydroxyphenyl)pyruvate + L-Glutamate (R00734, EC 2.6.1.57). Catalysed by aromatic-amino-acid transaminase: PS060_02635.
* 4-Maleylacetoacetate <=> 4-Fumarylacetoacetate (R03181, EC 5.2.1.2). Catalysed by maleylacetoacetate isomerase: maiA (PS060_00055).
* Tyramine => 4-Hydroxyphenylacetaldehyde. Tyramine + H2O + Oxygen <=> 4-Hydroxyphenylacetaldehyde + Ammonia + Hydrogen peroxide (R02382, EC 1.4.3.4). Catalysed by monoamine oxidase: PS060_00670.
* Succinate semialdehyde => Succinate. Succinate semialdehyde + NAD+ + H2O <=> Succinate + NADH + H+ (R00713, EC 1.2.1.16). Catalysed by succinate-semialdehyde dehydrogenase / glutarate-semialdehyde dehydrogenase: PS060_00065.
* Succinate semialdehyde => Succinate. Succinate semialdehyde + NADP+ + H2O <=> Succinate + NADPH + H+ (R00714, EC 1.2.1.16, 1.2.1.79). Catalysed by succinate-semialdehyde dehydrogenase / glutarate-semialdehyde dehydrogenase: PS060_00065.
* Dopamine => 3,4-Dihydroxyphenylacetaldehyde. Dopamine + H2O + Oxygen <=> 3,4-Dihydroxyphenylacetaldehyde + Ammonia + Hydrogen peroxide (R04300, EC 1.4.3.4). Catalysed by monoamine oxidase: PS060_00670.
* 3-Methoxytyramine => 3-Methoxy-4-hydroxyphenylacetaldehyde. 3-Methoxytyramine + H2O + Oxygen <=> 3-Methoxy-4-hydroxyphenylacetaldehyde + Hydrogen peroxide + Ammonia (R04890, EC 1.4.3.4). Catalysed by monoamine oxidase: PS060_00670.
* L-Noradrenaline => 3,4-Dihydroxymandelaldehyde. L-Noradrenaline + H2O + Oxygen <=> 3,4-Dihydroxymandelaldehyde + Ammonia + Hydrogen peroxide (R02532, EC 1.4.3.4). Catalysed by monoamine oxidase: PS060_00670.
* L-Normetanephrine => 3-Methoxy-4-hydroxyphenylglycolaldehyde. L-Normetanephrine + H2O + Oxygen <=> 3-Methoxy-4-hydroxyphenylglycolaldehyde + Ammonia + Hydrogen peroxide (R04893, EC 1.4.3.4). Catalysed by monoamine oxidase: PS060_00670.
* L-Adrenaline => 3,4-Dihydroxymandelaldehyde. L-Adrenaline + H2O + Oxygen <=> 3,4-Dihydroxymandelaldehyde + Methylamine + Hydrogen peroxide (R02919, EC 1.4.3.4). Catalysed by monoamine oxidase: PS060_00670.
* L-Metanephrine => 3-Methoxy-4-hydroxyphenylglycolaldehyde. L-Metanephrine + H2O + Oxygen <=> 3-Methoxy-4-hydroxyphenylglycolaldehyde + Hydrogen peroxide + Methylamine (R04894, EC 1.4.3.4). Catalysed by monoamine oxidase: PS060_00670.
